Glutamate metabolism in Synechocystis sp. PCC 6803
Subsystem of OptFlux repository model iJN678, a genome-scale metabolic model of Synechocystis sp. PCC 6803. It holds 8 reactions and 10 genes.

reaction | equation | compartment | EC | gene rule | PMID
GF6PTA: glutamine-fructose-6-phosphate transaminase | L-Glutamine + D-Fructose 6-phosphate => L-Glutamate + D-Glucosamine 6-phosphate | cytosplasm | 2.6.1.16 | sll0220 | -
GLUCYS: gamma-glutamylcysteine synthetase | ATP + L-Glutamate + L-Cysteine => ADP + H+ + Phosphate + gamma-L-Glutamyl-L-cysteine | cytosplasm | 6.3.2.2 | slr1269 | -
GTHS: glutathione synthetase | ATP + Glycine + gamma-L-Glutamyl-L-cysteine => ADP + H+ + Phosphate + Reduced glutathione | cytosplasm | 6.3.2.3 | slr1238 | -
GLUR: glutamate racemase | D-Glutamate <=> L-Glutamate | cytosplasm | 5.1.1.3 | slr1746 | -
GLUTRS: Glutamyl-tRNA synthetase | ATP + L-Glutamate + tRNA (Glu) => Diphosphate + AMP + L-Glutamyl-tRNA(Glu) | cytosplasm | 6.1.1.17 | sll0179 | -
GLNTRAT: glutamyl-tRNA(Gln) amidotransferase | ATP + H2O + L-Glutamine + L-Glutamyl-tRNA(Gln) => ADP + H+ + Phosphate + L-Glutamate + L-Glutaminyl-tRNA(Gln) | cytosplasm | 6.3.5.7 | slr0877 and sll1435 and slr0033 | -
GMPS: GMP synthase | ATP + Ammonium + Xanthosine 5'-phosphate => 2 H+ + Diphosphate + AMP + GMP | cytosplasm | 6.3.4.1 | slr0213 | -
NADS2: NAD synthase (glutamine-hydrolysing) | ATP + H2O + L-Glutamine + Deamino-NAD+ => H+ + Nicotinamide adenine dinucleotide + Diphosphate + L-Glutamate + AMP | cytosplasm | 6.3.5.1 | slr1691 | -

Genes: sll0220, slr0877, sll1435, slr0033, slr1269, slr1746, sll0179, slr0213, slr1238, slr1691